Pantothenate and CoA biosynthesis in Enterococcus faecalis
Subsystem of 657310.3 (emmamglass/Bacterial_Pathogens_GENRE_Database), a genome-scale metabolic model of Enterococcus faecalis. It holds 10 reactions and 9 genes.
The model file names no subsystems; reactions are grouped by the subsystem or pathway that their identifiers have in BiGG, VMH, KEGG or MetaCyc, so a group may be only a fragment of its pathway.
Identifiers like ene:ENT_10580 are KEGG genes, often of other species, which seem to stand in for this genome's matching genes.

1. (R)-Pantoate:NADP+ 2-oxidoreductase (rxn37906_c), EC 1.1.1.169
   Pantoate + NADP ⇌ 2-Dehydropantoate + NADPH + H+  (cytosol)
   Genes: ene:ENT_10580 or efd:EFD32_2062

2. ATP:pantothenate 4'-phosphotransferase (rxn02128_c), EC 2.7.1.33, 2.7.1.34
   Pantetheine + ATP ⇌ Phosphopantetheine + ADP + H+  (cytosol)
   Genes: efa:EF0168

3. Pantetheine-Phosphate Adenylyltransferase (rxn32643_c), EC 2.7.7.3
   ATP + Phosphopantetheine → PPi + Dephospho-CoA  (cytosol)
   Genes: efa:EF2451

4. Dephospho-Coa Kinase (rxn33067_c), EC 2.7.1.24
   ATP + Dephospho-CoA → ADP + CoA + H+  (cytosol)
   Genes: efd:EFD32_0691

5. ATP:pantothenate 4'-phosphotransferase (rxn12510_c), EC 2.7.1.33
   PAN + ATP ⇌ 4-phosphopantothenate + ADP + H+  (cytosol)
   Genes: efa:EF0168

6. (R)-4'-Phosphopantothenate:L-Cysteine Ligase (rxn09177_c), EC 6.3.2.5
   4-phosphopantothenate + CTP + L-Cysteine → PPi + CMP + 2 H+ + (R)-4'-Phosphopantothenoyl-L-cysteine  (cytosol)
   Genes: ene:ENT_18260

7. N-[(R)-4'-Phosphopantothenoyl]-L-cysteine carboxy-lyase (rxn02341_c), EC 4.1.1.36
   (R)-4'-Phosphopantothenoyl-L-cysteine + H+ → Phosphopantetheine + CO2  (cytosol)
   Genes: ene:ENT_18270

8. ATP:pantothenate 4'-phosphotransferase (rxn03047_c), EC 2.7.1.33
   N-Pantothenoylcysteine + ATP ⇌ ADP + H+ + (R)-4'-Phosphopantothenoyl-L-cysteine  (cytosol)
   Genes: efa:EF0168

9. Acetolactate Synthase (rxn33164_c), EC 2.2.1.6
   2 Pyruvate + H+ → ALCTT + CO2  (cytosol)
   Genes: efa:EF1213

10. CoA:apo-[acyl-carrier-protein] pantetheinephosphotransferase (rxn06023_c), EC 2.7.8.-, 2.7.8.7
   apo-ACP + CoA ⇌ Adenosine 3-5-bisphosphate + ACP  (cytosol)
   Genes: efi:OG1RF_10578

Genes: ene:ENT_10580, efd:EFD32_2062, ene:ENT_18270, efa:EF0168, efa:EF2451, efd:EFD32_0691, efa:EF1213, efi:OG1RF_10578, ene:ENT_18260